Transport, Inner Membrane in an organism or community that the file does not name (part 2 of 2)
Subsystem of lane122s000532_bin.1.p (franciscozorrilla/soil_auxo), a genome-scale metabolic model of an organism or community that the file does not name. It holds 153 reactions and 88 genes.
The model file names no subsystems; reactions are grouped by the subsystem or pathway that their identifiers have in BiGG, VMH, KEGG or MetaCyc, so a group may be only a fragment of its pathway.

reaction | equation | compartment | EC | gene rule | PMID
MALt2_3pp: Malate transport via proton symport (3 H) (periplasm) | 3 H+ [periplasm] + L-Malate [periplasm] -> 3 H+ [cytosol] + L-Malate [cytosol] | several | - | NODE_9_length_135280_cov_162_170285_19 | -
MEOHtrpp: Methanol reversible transport via diffusion (periplasm) | Methanol [periplasm] <-> Methanol [cytosol] | several | - | none (spontaneous) | -
METabcpp: L-methionine transport via ABC system (periplasm) | ATP [cytosol] + H2O [cytosol] + L-Methionine [periplasm] -> ADP [cytosol] + H+ [cytosol] + L-Methionine [cytosol] + Phosphate [cytosol] | several | - | (NODE_4_length_390096_cov_162_511842_11 and NODE_4_length_390096_cov_162_511842_12) or (NODE_9_length_135280_cov_162_170285_94 and NODE_9_length_135280_cov_162_170285_95) or (NODE_4_length_390096_cov_162_511842_11 and NODE_4_length_390096_cov_162_511842_12 and NODE_9_length_135280_cov_162_170285_94) or (NODE_4_length_390096_cov_162_511842_12 and NODE_9_length_135280_cov_162_170285_94 and NODE_9_length_135280_cov_162_170285_95) | -
MSO3abcpp: Methanesulfonate transport via ABC system (periplasm) | ATP [cytosol] + H2O [cytosol] + Methanesulfonate [periplasm] -> ADP [cytosol] + H+ [cytosol] + Methanesulfonate [cytosol] + Phosphate [cytosol] | several | - | NODE_1_length_1542392_cov_147_430823_123 or NODE_5_length_267825_cov_149_979145_271 or NODE_9_length_135280_cov_162_170285_13 or (NODE_1_length_1542392_cov_147_430823_122 and NODE_9_length_135280_cov_162_170285_13) | -
N2trpp: Nitrogen exchange, diffusion (periplasm) | Nitrogen [periplasm] <-> Nitrogen [cytosol] | several | - | - | -
NI2t4pp: Nickel transport out via antiport (periplasm) | H+ [periplasm] + Potassium [periplasm] + Nickel [cytosol] -> H+ [cytosol] + Potassium [cytosol] + Nickel [periplasm] | several | - | NODE_1_length_1542392_cov_147_430823_338 or NODE_6_length_208685_cov_157_271931_180 or (NODE_1_length_1542392_cov_147_430823_338 and NODE_1_length_1542392_cov_147_430823_480) or (NODE_1_length_1542392_cov_147_430823_480 and NODE_6_length_208685_cov_157_271931_180) | -
OXFOt4pp: Oxalate:Formate antiporter (periplasm) | Formate [cytosol] + Oxalate [periplasm] <-> Formate [periplasm] + Oxalate [cytosol] | several | - | NODE_2_length_1413223_cov_135_813849_1359 | -
PA120abcpp: Phosphatidate transport via ABC system (n-C12:0, periplasm) | ATP [cytosol] + H2O [cytosol] + 1,2-didodecanoyl-sn-glycerol 3-phosphate [cytosol] -> ADP [cytosol] + H+ [cytosol] + 1,2-didodecanoyl-sn-glycerol 3-phosphate [periplasm] + Phosphate [cytosol] | several | - | NODE_10_length_79494_cov_158_180390_68 or NODE_2_length_1413223_cov_135_813849_1018 or NODE_2_length_1413223_cov_135_813849_1440 or NODE_8_length_141455_cov_162_259623_127 | -
PA140abcpp: Phosphatidate transport via ABC system (n-C14:0, periplasm) | ATP [cytosol] + H2O [cytosol] + 1,2-ditetradecanoyl-sn-glycerol 3-phosphate [cytosol] -> ADP [cytosol] + H+ [cytosol] + 1,2-ditetradecanoyl-sn-glycerol 3-phosphate [periplasm] + Phosphate [cytosol] | several | - | NODE_10_length_79494_cov_158_180390_68 or NODE_2_length_1413223_cov_135_813849_1018 or NODE_2_length_1413223_cov_135_813849_1440 or NODE_8_length_141455_cov_162_259623_127 | -
PA141abcpp: Phosphatidate transport via ABC system (n-C14:1, periplasm) | ATP [cytosol] + H2O [cytosol] + 1,2-ditetradec-7-enoyl-sn-glycerol 3-phosphate [cytosol] -> ADP [cytosol] + H+ [cytosol] + 1,2-ditetradec-7-enoyl-sn-glycerol 3-phosphate [periplasm] + Phosphate [cytosol] | several | - | NODE_10_length_79494_cov_158_180390_68 or NODE_2_length_1413223_cov_135_813849_1018 or NODE_2_length_1413223_cov_135_813849_1440 or NODE_8_length_141455_cov_162_259623_127 | -
PA160abcpp: Phosphatidate transport via ABC system (n-C16:0, periplasm) | ATP [cytosol] + H2O [cytosol] + 1,2-dihexadecanoyl-sn-glycerol 3-phosphate [cytosol] -> ADP [cytosol] + H+ [cytosol] + 1,2-dihexadecanoyl-sn-glycerol 3-phosphate [periplasm] + Phosphate [cytosol] | several | - | NODE_10_length_79494_cov_158_180390_68 or NODE_2_length_1413223_cov_135_813849_1018 or NODE_2_length_1413223_cov_135_813849_1440 or NODE_8_length_141455_cov_162_259623_127 | -
PA161abcpp: Phosphatidate transport via ABC system (n-C16:1, periplasm) | ATP [cytosol] + H2O [cytosol] + 1,2-dihexadec-9-enoyl-sn-glycerol 3-phosphate [cytosol] -> ADP [cytosol] + H+ [cytosol] + 1,2-dihexadec-9-enoyl-sn-glycerol 3-phosphate [periplasm] + Phosphate [cytosol] | several | - | NODE_10_length_79494_cov_158_180390_68 or NODE_2_length_1413223_cov_135_813849_1018 or NODE_2_length_1413223_cov_135_813849_1440 or NODE_8_length_141455_cov_162_259623_127 | -
PA180abcpp: Phosphatidate transport via ABC system (n-C18:0, periplasm) | ATP [cytosol] + H2O [cytosol] + 1,2-dioctadecanoyl-sn-glycerol 3-phosphate [cytosol] -> ADP [cytosol] + H+ [cytosol] + 1,2-dioctadecanoyl-sn-glycerol 3-phosphate [periplasm] + Phosphate [cytosol] | several | - | NODE_10_length_79494_cov_158_180390_68 or NODE_2_length_1413223_cov_135_813849_1018 or NODE_2_length_1413223_cov_135_813849_1440 or NODE_8_length_141455_cov_162_259623_127 | -
PA181abcpp: Phosphatidate transport via ABC system (n-C18:1, periplasm) | ATP [cytosol] + H2O [cytosol] + 1,2-dioctadec-11-enoyl-sn-glycerol 3-phosphate [cytosol] -> ADP [cytosol] + H+ [cytosol] + 1,2-dioctadec-11-enoyl-sn-glycerol 3-phosphate [periplasm] + Phosphate [cytosol] | several | - | NODE_10_length_79494_cov_158_180390_68 or NODE_2_length_1413223_cov_135_813849_1018 or NODE_2_length_1413223_cov_135_813849_1440 or NODE_8_length_141455_cov_162_259623_127 | -
PE120abcpp: Phosphatidylethanolamine transport via ABC system (n-C12:0, periplasm) | ATP [cytosol] + H2O [cytosol] + Phosphatidylethanolamine (didodecanoyl, n-C12:0) [cytosol] -> ADP [cytosol] + H+ [cytosol] + Phosphatidylethanolamine (didodecanoyl, n-C12:0) [periplasm] + Phosphate [cytosol] | several | - | NODE_10_length_79494_cov_158_180390_68 or NODE_2_length_1413223_cov_135_813849_1018 or NODE_2_length_1413223_cov_135_813849_1440 or NODE_8_length_141455_cov_162_259623_127 | -
PE140abcpp: Phosphatidylethanolamine transport via ABC system (n-C14:0, periplasm) | ATP [cytosol] + H2O [cytosol] + Phosphatidylethanolamine (ditetradecanoyl, n-C14:0) [cytosol] -> ADP [cytosol] + H+ [cytosol] + Phosphatidylethanolamine (ditetradecanoyl, n-C14:0) [periplasm] + Phosphate [cytosol] | several | - | NODE_10_length_79494_cov_158_180390_68 or NODE_2_length_1413223_cov_135_813849_1018 or NODE_2_length_1413223_cov_135_813849_1440 or NODE_8_length_141455_cov_162_259623_127 | -
PE141abcpp: Phosphatidylethanolamine transport via ABC system (n-C14:1, periplasm) | ATP [cytosol] + H2O [cytosol] + Phosphatidylethanolamine (ditetradec-7-enoyl, n-C14:1) [cytosol] -> ADP [cytosol] + H+ [cytosol] + Phosphatidylethanolamine (ditetradec-7-enoyl, n-C14:1) [periplasm] + Phosphate [cytosol] | several | - | NODE_10_length_79494_cov_158_180390_68 or NODE_2_length_1413223_cov_135_813849_1018 or NODE_2_length_1413223_cov_135_813849_1440 or NODE_8_length_141455_cov_162_259623_127 | -
PE160abcpp: Phosphatidylethanolamine transport via ABC system (n-C16:0, periplasm) | ATP [cytosol] + H2O [cytosol] + Phosphatidylethanolamine (dihexadecanoyl, n-C16:0) [cytosol] -> ADP [cytosol] + H+ [cytosol] + Phosphatidylethanolamine (dihexadecanoyl, n-C16:0) [periplasm] + Phosphate [cytosol] | several | - | NODE_10_length_79494_cov_158_180390_68 or NODE_2_length_1413223_cov_135_813849_1018 or NODE_2_length_1413223_cov_135_813849_1440 or NODE_8_length_141455_cov_162_259623_127 | -
PE161abcpp: Phosphatidylethanolamine transport via ABC system (n-C16:1, periplasm) | ATP [cytosol] + H2O [cytosol] + Phosphatidylethanolamine (dihexadec-9enoyl, n-C16:1) [cytosol] -> ADP [cytosol] + H+ [cytosol] + Phosphatidylethanolamine (dihexadec-9enoyl, n-C16:1) [periplasm] + Phosphate [cytosol] | several | - | NODE_10_length_79494_cov_158_180390_68 or NODE_2_length_1413223_cov_135_813849_1018 or NODE_2_length_1413223_cov_135_813849_1440 or NODE_8_length_141455_cov_162_259623_127 | -
PE180abcpp: Phosphatidylethanolamine transport via ABC system (n-C18:0, periplasm) | ATP [cytosol] + H2O [cytosol] + Phosphatidylethanolamine (dioctadecanoyl, n-C18:0) [cytosol] -> ADP [cytosol] + H+ [cytosol] + Phosphatidylethanolamine (dioctadecanoyl, n-C18:0) [periplasm] + Phosphate [cytosol] | several | - | NODE_10_length_79494_cov_158_180390_68 or NODE_2_length_1413223_cov_135_813849_1018 or NODE_2_length_1413223_cov_135_813849_1440 or NODE_8_length_141455_cov_162_259623_127 | -
PE181abcpp: Phosphatidylethanolamine transport via ABC system (n-C18:1, periplasm) | ATP [cytosol] + H2O [cytosol] + Phosphatidylethanolamine (dioctadec-11-enoyl, n-C18:1) [cytosol] -> ADP [cytosol] + H+ [cytosol] + Phosphatidylethanolamine (dioctadec-11-enoyl, n-C18:1) [periplasm] + Phosphate [cytosol] | several | - | NODE_10_length_79494_cov_158_180390_68 or NODE_2_length_1413223_cov_135_813849_1018 or NODE_2_length_1413223_cov_135_813849_1440 or NODE_8_length_141455_cov_162_259623_127 | -
PG120abcpp: Phosphatidylglycerol transport via ABC system (n-C12:0, periplasm) | ATP [cytosol] + H2O [cytosol] + Phosphatidylglycerol (didodecanoyl, n-C12:0) [cytosol] -> ADP [cytosol] + H+ [cytosol] + Phosphatidylglycerol (didodecanoyl, n-C12:0) [periplasm] + Phosphate [cytosol] | several | - | NODE_10_length_79494_cov_158_180390_68 or NODE_2_length_1413223_cov_135_813849_1018 or NODE_2_length_1413223_cov_135_813849_1440 or NODE_8_length_141455_cov_162_259623_127 | -
PG140abcpp: Phosphatidylglycerol transport via ABC system (n-C14:0, periplasm) | ATP [cytosol] + H2O [cytosol] + Phosphatidylglycerol (ditetradecanoyl, n-C14:0) [cytosol] -> ADP [cytosol] + H+ [cytosol] + Phosphatidylglycerol (ditetradecanoyl, n-C14:0) [periplasm] + Phosphate [cytosol] | several | - | NODE_10_length_79494_cov_158_180390_68 or NODE_2_length_1413223_cov_135_813849_1018 or NODE_2_length_1413223_cov_135_813849_1440 or NODE_8_length_141455_cov_162_259623_127 | -
PG141abcpp: Phosphatidylglycerol transport via ABC system (n-C14:1, periplasm) | ATP [cytosol] + H2O [cytosol] + Phosphatidylglycerol (ditetradec-7-enoyl, n-C14:1) [cytosol] -> ADP [cytosol] + H+ [cytosol] + Phosphatidylglycerol (ditetradec-7-enoyl, n-C14:1) [periplasm] + Phosphate [cytosol] | several | - | NODE_10_length_79494_cov_158_180390_68 or NODE_2_length_1413223_cov_135_813849_1018 or NODE_2_length_1413223_cov_135_813849_1440 or NODE_8_length_141455_cov_162_259623_127 | -
PG160abcpp: Phosphatidylglycerol transport via ABC system (n-C16:0, periplasm) | ATP [cytosol] + H2O [cytosol] + Phosphatidylglycerol (dihexadecanoyl, n-C16:0) [cytosol] -> ADP [cytosol] + H+ [cytosol] + Phosphatidylglycerol (dihexadecanoyl, n-C16:0) [periplasm] + Phosphate [cytosol] | several | - | NODE_10_length_79494_cov_158_180390_68 or NODE_2_length_1413223_cov_135_813849_1018 or NODE_2_length_1413223_cov_135_813849_1440 or NODE_8_length_141455_cov_162_259623_127 | -
PG161abcpp: Phosphatidylglycerol transport via ABC system (n-C16:1, periplasm) | ATP [cytosol] + H2O [cytosol] + Phosphatidylglycerol (dihexadec-9-enoyl, n-C16:1) [cytosol] -> ADP [cytosol] + H+ [cytosol] + Phosphatidylglycerol (dihexadec-9-enoyl, n-C16:1) [periplasm] + Phosphate [cytosol] | several | - | NODE_10_length_79494_cov_158_180390_68 or NODE_2_length_1413223_cov_135_813849_1018 or NODE_2_length_1413223_cov_135_813849_1440 or NODE_8_length_141455_cov_162_259623_127 | -
PG180abcpp: Phosphatidylglycerol transport via ABC system (n-C18:0, periplasm) | ATP [cytosol] + H2O [cytosol] + Phosphatidylglycerol (dioctadecanoyl, n-C18:0) [cytosol] -> ADP [cytosol] + H+ [cytosol] + Phosphatidylglycerol (dioctadecanoyl, n-C18:0) [periplasm] + Phosphate [cytosol] | several | - | NODE_10_length_79494_cov_158_180390_68 or NODE_2_length_1413223_cov_135_813849_1018 or NODE_2_length_1413223_cov_135_813849_1440 or NODE_8_length_141455_cov_162_259623_127 | -
PG181abcpp: Phosphatidylglycerol transport via ABC system (n-C18:1, periplasm) | ATP [cytosol] + H2O [cytosol] + Phosphatidylglycerol (dioctadec-11-enoyl, n-C18:1) [cytosol] -> ADP [cytosol] + H+ [cytosol] + Phosphatidylglycerol (dioctadec-11-enoyl, n-C18:1) [periplasm] + Phosphate [cytosol] | several | - | NODE_10_length_79494_cov_158_180390_68 or NODE_2_length_1413223_cov_135_813849_1018 or NODE_2_length_1413223_cov_135_813849_1440 or NODE_8_length_141455_cov_162_259623_127 | -
PGP161abcpp: Phosphatidylglycerophosphate transport via ABC system (n-C16:1, periplasm) | ATP [cytosol] + H2O [cytosol] + Phosphatidylglycerophosphate (dihexadec-9-enoyl, n-C16:1) [cytosol] -> ADP [cytosol] + H+ [cytosol] + Phosphatidylglycerophosphate (dihexadec-9-enoyl, n-C16:1) [periplasm] + Phosphate [cytosol] | several | - | NODE_10_length_79494_cov_158_180390_68 or NODE_2_length_1413223_cov_135_813849_1018 or NODE_2_length_1413223_cov_135_813849_1440 or NODE_8_length_141455_cov_162_259623_127 | -
PNTOt4pp: Pantothenate sodium symporter (periplasm) | Sodium [periplasm] + (R)-Pantothenate [periplasm] -> Sodium [cytosol] + (R)-Pantothenate [cytosol] | several | - | NODE_1_length_1542392_cov_147_430823_1352 | -
PPAt2pp: H+/Propionate symporter (periplasm) | H+ [periplasm] + Propionate (n-C3:0) [periplasm] -> H+ [cytosol] + Propionate (n-C3:0) [cytosol] | several | - | - | -
PROGLYabcpp: L-Prolinylglycine (Pro-Gly) transport via ABC system (periplasm) | ATP [cytosol] + H2O [cytosol] + L-Prolinylglycine [periplasm] -> ADP [cytosol] + H+ [cytosol] + Phosphate [cytosol] + L-Prolinylglycine [cytosol] | several | - | (NODE_3_length_604838_cov_116_876490_413 and NODE_4_length_390096_cov_162_511842_24) or (NODE_4_length_390096_cov_162_511842_24 and NODE_4_length_390096_cov_162_511842_64 and NODE_5_length_267825_cov_149_979145_97) or (NODE_4_length_390096_cov_162_511842_24 and NODE_5_length_267825_cov_149_979145_97 and NODE_5_length_267825_cov_149_979145_98) | -
PTRCabcpp: Putrescine transport via ABC system (periplasm) | ATP [cytosol] + H2O [cytosol] + Putrescine [periplasm] -> ADP [cytosol] + H+ [cytosol] + Phosphate [cytosol] + Putrescine [cytosol] | several | 3.6.3.31 | NODE_2_length_1413223_cov_135_813849_440 or NODE_2_length_1413223_cov_135_813849_813 or NODE_8_length_141455_cov_162_259623_137 or (NODE_2_length_1413223_cov_135_813849_403 and NODE_2_length_1413223_cov_135_813849_406) or (NODE_2_length_1413223_cov_135_813849_403 and NODE_2_length_1413223_cov_135_813849_405 and NODE_2_length_1413223_cov_135_813849_406) or (NODE_2_length_1413223_cov_135_813849_403 and NODE_2_length_1413223_cov_135_813849_405 and NODE_2_length_1413223_cov_135_813849_439) | -
PTRCt2pp: Putrescine transport in via proton symport | H+ [periplasm] + Putrescine [periplasm] -> H+ [cytosol] + Putrescine [cytosol] | several | - | NODE_2_length_1413223_cov_135_813849_472 | -
PYRt2rpp: Pyruvate reversible transport via proton symport (periplasm) | H+ [periplasm] + Pyruvate [periplasm] -> H+ [cytosol] + Pyruvate [cytosol] | several | - | - | -
RIBabcpp: D-ribose transport via ABC system (periplasm) | ATP [cytosol] + H2O [cytosol] + D-Ribose [periplasm] -> ADP [cytosol] + H+ [cytosol] + Phosphate [cytosol] + D-Ribose [cytosol] | several | 3.6.3.17 | NODE_1_length_1542392_cov_147_430823_1098 or NODE_3_length_604838_cov_116_876490_503 or (NODE_1_length_1542392_cov_147_430823_1097 and NODE_5_length_267825_cov_149_979145_251) | -
SALCHS4abcpp: Salmochelin S4 transport via ABC system periplasm | ATP [cytosol] + H2O [cytosol] + Salmochelin-S4 [cytosol] -> ADP [cytosol] + H+ [cytosol] + Phosphate [cytosol] + Salmochelin-S4 [periplasm] | several | - | - | -
SO3abcpp: Sulfite transport via ABC system (periplasm) | ATP [cytosol] + H2O [cytosol] + Sulfite [periplasm] -> ADP [cytosol] + H+ [cytosol] + Phosphate [cytosol] + Sulfite [cytosol] | several | - | NODE_2_length_1413223_cov_135_813849_237 and NODE_2_length_1413223_cov_135_813849_238 and NODE_2_length_1413223_cov_135_813849_239 and NODE_2_length_1413223_cov_135_813849_240 | -
SULFACabcpp: Sulfoacetate transport via ABC system (periplasm) | ATP [cytosol] + H2O [cytosol] + Sulfoacetate [periplasm] -> ADP [cytosol] + H+ [cytosol] + Phosphate [cytosol] + Sulfoacetate [cytosol] | several | - | NODE_1_length_1542392_cov_147_430823_123 or NODE_5_length_267825_cov_149_979145_271 or NODE_9_length_135280_cov_162_170285_13 or (NODE_1_length_1542392_cov_147_430823_122 and NODE_9_length_135280_cov_162_170285_13) | -
TARTt2_3pp: D-tartrate transport via proton symport (3 H) (periplasm) | 3 H+ [periplasm] + D-tartrate [periplasm] -> 3 H+ [cytosol] + D-tartrate [cytosol] | several | - | NODE_9_length_135280_cov_162_170285_19 | -
TAURabcpp: Taurine transport via ABC system (periplasm) | ATP [cytosol] + H2O [cytosol] + Taurine [periplasm] -> ADP [cytosol] + H+ [cytosol] + Phosphate [cytosol] + Taurine [cytosol] | several | 3.6.3.36 | NODE_1_length_1542392_cov_147_430823_123 or (NODE_1_length_1542392_cov_147_430823_123 and NODE_9_length_135280_cov_162_170285_16) | -
THMDt2pp: Thymidine transport in via proton symport (periplasm) | H+ [periplasm] + Thymidine [periplasm] -> H+ [cytosol] + Thymidine [cytosol] | several | - | NODE_8_length_141455_cov_162_259623_37 or NODE_8_length_141455_cov_162_259623_38 | -
THMabcpp: Thiamine transport via ABC system (periplasm) | ATP [cytosol] + H2O [cytosol] + Thiamin [periplasm] -> ADP [cytosol] + H+ [cytosol] + Phosphate [cytosol] + Thiamin [cytosol] | several | - | NODE_4_length_390096_cov_162_511842_128 | -
THRabcpp: L-threonine transport via ABC system (periplasm) | ATP [cytosol] + H2O [cytosol] + L-Threonine [periplasm] -> ADP [cytosol] + H+ [cytosol] + Phosphate [cytosol] + L-Threonine [cytosol] | several | - | NODE_2_length_1413223_cov_135_813849_993 or (NODE_2_length_1413223_cov_135_813849_993 and NODE_2_length_1413223_cov_135_813849_995) | -
URIt2pp: Uridine transport in via proton symport (periplasm) | H+ [periplasm] + Uridine [periplasm] -> H+ [cytosol] + Uridine [cytosol] | several | - | NODE_8_length_141455_cov_162_259623_38 | -
VALabcpp: L-valine transport via ABC system (periplasm) | ATP [cytosol] + H2O [cytosol] + L-Valine [periplasm] -> ADP [cytosol] + H+ [cytosol] + Phosphate [cytosol] + L-Valine [cytosol] | several | - | NODE_2_length_1413223_cov_135_813849_993 or (NODE_2_length_1413223_cov_135_813849_993 and NODE_2_length_1413223_cov_135_813849_995) or (NODE_2_length_1413223_cov_135_813849_992 and NODE_2_length_1413223_cov_135_813849_993 and NODE_2_length_1413223_cov_135_813849_994) | -
VALt2rpp: L-valine reversible transport via proton symport (periplasm) | H+ [periplasm] + L-Valine [periplasm] -> H+ [cytosol] + L-Valine [cytosol] | several | - | NODE_2_length_1413223_cov_135_813849_802 | -
ZN2t4pp: Zinc transport out via antiport (periplasm) | H+ [periplasm] + Potassium [periplasm] + Zinc [cytosol] -> H+ [cytosol] + Potassium [cytosol] + Zinc [periplasm] | several | - | NODE_1_length_1542392_cov_147_430823_338 or NODE_6_length_208685_cov_157_271931_180 or (NODE_1_length_1542392_cov_147_430823_338 and NODE_1_length_1542392_cov_147_430823_480) or (NODE_1_length_1542392_cov_147_430823_480 and NODE_6_length_208685_cov_157_271931_180) | -
ARBabcpp: L-arabinose transport via ABC system (periplasm) | L-Arabinose [periplasm] + ATP [cytosol] + H2O [cytosol] -> ADP [cytosol] + L-Arabinose [cytosol] + H+ [cytosol] + Phosphate [cytosol] | several | 3.6.3.17 | NODE_1_length_1542392_cov_147_430823_1097 or NODE_5_length_267825_cov_149_979145_250 | -
ARBt3ipp: L-arabinose transport via proton antiport (periplasm) | L-Arabinose [cytosol] + H+ [periplasm] -> L-Arabinose [periplasm] + H+ [cytosol] | several | - | NODE_8_length_141455_cov_162_259623_44 | -
CRO4abcpp: Chromate transport via ABC system (periplasm) | ATP [cytosol] + Chromate [periplasm] + H2O [cytosol] -> ADP [cytosol] + Chromate [cytosol] + H+ [cytosol] + Phosphate [cytosol] | several | - | NODE_2_length_1413223_cov_135_813849_237 and NODE_2_length_1413223_cov_135_813849_238 and NODE_2_length_1413223_cov_135_813849_239 and NODE_2_length_1413223_cov_135_813849_240 | -
CRO4t3pp: Chromate transport out via proton antiport (cytoplasm to periplasm) | Chromate [cytosol] + H+ [periplasm] -> Chromate [periplasm] + H+ [cytosol] | several | - | NODE_4_length_390096_cov_162_511842_355 | -
DARBabcpp: D-arabinose transport via ABC system (periplasm) | D Arabinose [periplasm] + ATP [cytosol] + H2O [cytosol] -> ADP [cytosol] + D Arabinose [cytosol] + H+ [cytosol] + Phosphate [cytosol] | several | - | NODE_5_length_267825_cov_149_979145_250 | -
DARBt3ipp: D-arabinose transport via proton antiport (periplasm) | D Arabinose [cytosol] + H+ [periplasm] -> D Arabinose [periplasm] + H+ [cytosol] | several | - | NODE_8_length_141455_cov_162_259623_44 | -
GLYBabcpp: Glycine betaine transport via ABC system (periplasm) | ATP [cytosol] + Glycine betaine [periplasm] + H2O [cytosol] -> ADP [cytosol] + Glycine betaine [cytosol] + H+ [cytosol] + Phosphate [cytosol] | several | - | NODE_1_length_1542392_cov_147_430823_1237 and NODE_4_length_390096_cov_162_511842_202 | -
GLYBt3pp: Glycine betaine transport via proton antiport (periplasm) | Glycine betaine [cytosol] + H+ [periplasm] -> Glycine betaine [periplasm] + H+ [cytosol] | several | - | - | -
GTHRDabc2pp: Glutathione export via ABC system (cytoplasm to periplasm) | ATP [cytosol] + Reduced glutathione [cytosol] + H2O [cytosol] -> ADP [cytosol] + Reduced glutathione [periplasm] + H+ [cytosol] + Phosphate [cytosol] | several | - | NODE_1_length_1542392_cov_147_430823_1242 or (NODE_2_length_1413223_cov_135_813849_1006 and NODE_2_length_1413223_cov_135_813849_1007) | -
GTHRDabcpp: Reduced glutathione via ABC system (periplasm) | ATP [cytosol] + Reduced glutathione [periplasm] + H2O [cytosol] -> ADP [cytosol] + Reduced glutathione [cytosol] + H+ [cytosol] + Phosphate [cytosol] | several | - | NODE_2_length_1413223_cov_135_813849_312 and NODE_4_length_390096_cov_162_511842_66 and NODE_5_length_267825_cov_149_979145_97 and NODE_5_length_267825_cov_149_979145_98 | -
LYSt2pp: L-lysine transport in via proton symport (periplasm) | H+ [periplasm] + L-Lysine [periplasm] -> H+ [cytosol] + L-Lysine [cytosol] | several | - | NODE_3_length_604838_cov_116_876490_581 | -
LYSt3pp: L-lysine transport out via proton antiport (cytoplasm to periplasm) | H+ [periplasm] + L-Lysine [cytosol] -> H+ [cytosol] + L-Lysine [periplasm] | several | - | NODE_2_length_1413223_cov_135_813849_1350 | -
MELIBt2pp: Melibiose transport in via symport (periplasm) | H+ [periplasm] + Melibiose [periplasm] -> H+ [cytosol] + Melibiose [cytosol] | several | - | - | -
MELIBt3ipp: Melibiose transport in via antiport (periplasm) | H+ [periplasm] + Melibiose [cytosol] -> H+ [cytosol] + Melibiose [periplasm] | several | - | NODE_8_length_141455_cov_162_259623_44 | -
PHEME2abcpp: Protoheme transport via ABC system  periplasm to cytosol | ATP [cytosol] + H2O [cytosol] + Protoheme [periplasm] -> ADP [cytosol] + H+ [cytosol] + Protoheme [cytosol] + Phosphate [cytosol] | several | - | - | -
PHEMEabcpp: Protoheme transport via ABC system (periplasm) | ATP [cytosol] + H2O [cytosol] + Protoheme [cytosol] -> ADP [cytosol] + H+ [cytosol] + Protoheme [periplasm] + Phosphate [cytosol] | several | 3.6.3.41 | NODE_9_length_135280_cov_162_170285_13 | -
SERt2rpp: L-serine reversible transport via proton symport (periplasm) | H+ [periplasm] + L-Serine [periplasm] -> H+ [cytosol] + L-Serine [cytosol] | several | - | NODE_1_length_1542392_cov_147_430823_1497 or NODE_7_length_141729_cov_123_739333_95 | -
SERtpp: L-serine export via facilitated transport | L-Serine [cytosol] -> L-Serine [periplasm] | several | - | - | -
SPMDabcpp: Spermidine transport via ABC system (periplasm) | ATP [cytosol] + H2O [cytosol] + Spermidine [periplasm] -> ADP [cytosol] + H+ [cytosol] + Phosphate [cytosol] + Spermidine [cytosol] | several | 3.6.3.31 | NODE_2_length_1413223_cov_135_813849_440 or NODE_8_length_141455_cov_162_259623_137 or (NODE_2_length_1413223_cov_135_813849_403 and NODE_2_length_1413223_cov_135_813849_406) or (NODE_2_length_1413223_cov_135_813849_403 and NODE_2_length_1413223_cov_135_813849_405 and NODE_2_length_1413223_cov_135_813849_406) or (NODE_2_length_1413223_cov_135_813849_403 and NODE_2_length_1413223_cov_135_813849_405 and NODE_2_length_1413223_cov_135_813849_439) | -
SPMDt3pp: Spermidine transport out via proton antiport (periplasm) | H+ [periplasm] + Spermidine [cytosol] -> H+ [cytosol] + Spermidine [periplasm] | several | - | NODE_1_length_1542392_cov_147_430823_665 | -